Histidine metabolism in an organism or community that the file does not name
Subsystem of iguanae_protein (tomstoten/bionetwork_project), a genome-scale metabolic model of an organism or community that the file does not name. It holds 5 reactions.
The model file names no subsystems; reactions are grouped by the subsystem or pathway that their identifiers have in BiGG, VMH, KEGG or MetaCyc, so a group may be only a fragment of its pathway.

reaction | equation | compartment | EC | gene rule | PMID
1-(5-phospho-D-ribosyl)-AMP 1,6-hydrolase | Phosphoribosyl-AMP + H2O <=> phosphoribosylformiminoaicar-phosphate | cytosol | 3.5.4.19 | - | -
N-(5'-Phospho-D-Ribosylformimino)-5-Amino-1- (5''-Phospho-D-Ribosyl)-4-Imidazolecarboxamide Ketol-Isomerase | phosphoribosylformiminoaicar-phosphate <=> phosphoribulosylformimino-AICAR-phosphate | cytosol | 5.3.1.16 | - | -
5-Amino-2-oxopentanoate:2-oxoglutarate aminotransferase | L-histidinol-phosphate + 2-Oxoglutarate <=> imidazole acetol-phosphate + L-Glutamate | cytosol | 2.6.1.9 | - | -
L-Histidine Carboxy-Lyase (Histamine-Forming) | H+ + L-Histidine => Histamine + CO2 | cytosol | 4.1.1.22, 4.1.1.28 | - | -
L-Histidinol-phosphate phosphohydrolase | L-histidinol-phosphate + H2O => Phosphate + L-Histidinol | cytosol | 3.1.3.15 | - | -